Pathway: Biosynthesis of amino acids - Salinimicrobium sp. 3283s
KEGG pathway sazs01230
Organism: Salinimicrobium sp. 3283s (Prokaryotes > Bacteria > Bacteroidota > Salinimicrobium)
Genes are placed on KEGG's reference pathway by orthology. The organism may not use every step.
Only part of this genome's gene assignments is listed here.
Class: Pathway map

This map presents a modular architecture of the biosynthesis pathways of twenty amino acids, which may be viewed as consisting of the core part and its extensions. The core part is the KEGG module for conversion of three-carbon compounds from glyceraldehyde-3P to pyruvate, together with the pathways around serine and glycine. This KEGG module is the most conserved one in the KEGG MODULE database and is found in almost all the completely sequenced genomes. The extensions are the pathways containing the reaction modules RM001, RM033, RM032, and RM002 for biosynthesis of branched-chain amino acids (left) and basic amino acids (bottom), and the pathways for biosynthesis of histidine and aromatic amino acids (top right). It is interesting to note that the so-called essential amino acids that cannot be synthesized in human and other organisms generally appear in these extensions. Furthermore, the bottom extension of basic amino acids appears to be most divergent containing multiple pathways for lysine biosynthesis and multiple gene sets for arginine biosynthesis.

## Valine/isoleucine biosynthesis, pyruvate => valine / 2-oxobutanoate => isoleucine (module M00019, complete in this genome)
1) Pyruvate => (S)-2-Acetolactate. (S)-2-Acetolactate + CO2 <=> 2 Pyruvate (R00226, EC 2.2.1.6). Catalysed by acetolactate synthase I/II/III large subunit: ilvB (VS868_00200); acetolactate synthase I/III small subunit: ilvN (VS868_00195).
2) (S)-2-Acetolactate <=> 3-Hydroxy-3-methyl-2-oxobutanoic acid (R05071, EC 1.1.1.86). Catalysed by ketol-acid reductoisomerase: ilvC (VS868_00190).
3) 3-Hydroxy-3-methyl-2-oxobutanoic acid => (R)-2,3-Dihydroxy-3-methylbutanoate. (R)-2,3-Dihydroxy-3-methylbutanoate + NADP+ <=> 3-Hydroxy-3-methyl-2-oxobutanoic acid + NADPH + H+ (R04440, EC 1.1.1.86). Catalysed by ketol-acid reductoisomerase: ilvC.
- Alternative to steps 2-3: (S)-2-Acetolactate => (R)-2,3-Dihydroxy-3-methylbutanoate. (R)-2,3-Dihydroxy-3-methylbutanoate + NADP+ <=> (S)-2-Acetolactate + NADPH + H+ (R04439, EC 1.1.1.86). Catalysed by ketol-acid reductoisomerase: ilvC.
4) (R)-2,3-Dihydroxy-3-methylbutanoate => 3-Methyl-2-oxobutanoic acid. (R)-2,3-Dihydroxy-3-methylbutanoate <=> 3-Methyl-2-oxobutanoic acid + H2O (R04441, EC 4.2.1.9). Catalysed by dihydroxy-acid dehydratase: ilvD (VS868_00205).
5) 3-Methyl-2-oxobutanoic acid <=> L-Valine. L-Valine + 2-Oxoglutarate <=> 3-Methyl-2-oxobutanoic acid + L-Glutamate (R01214, EC 2.6.1.42). Catalysed by branched-chain amino acid aminotransferase: VS868_02125.
6) New starting compound: 2-Oxobutanoate => (S)-2-Aceto-2-hydroxybutanoate. Pyruvate + 2-Oxobutanoate <=> (S)-2-Aceto-2-hydroxybutanoate + CO2 (R08648, EC 2.2.1.6). Catalysed by acetolactate synthase I/II/III large subunit: ilvB; acetolactate synthase I/III small subunit: ilvN.
7) (S)-2-Aceto-2-hydroxybutanoate <=> (R)-3-Hydroxy-3-methyl-2-oxopentanoate (R05069, EC 1.1.1.86). Catalysed by ketol-acid reductoisomerase: ilvC.
8) (R)-3-Hydroxy-3-methyl-2-oxopentanoate => (R)-2,3-Dihydroxy-3-methylpentanoate. (R)-2,3-Dihydroxy-3-methylpentanoate + NADP+ <=> (R)-3-Hydroxy-3-methyl-2-oxopentanoate + NADPH + H+ (R05068, EC 1.1.1.86). Catalysed by ketol-acid reductoisomerase: ilvC.
9) (R)-2,3-Dihydroxy-3-methylpentanoate => (S)-3-Methyl-2-oxopentanoic acid. (R)-2,3-Dihydroxy-3-methylpentanoate <=> (S)-3-Methyl-2-oxopentanoic acid + H2O (R05070, EC 4.2.1.9). Catalysed by dihydroxy-acid dehydratase: ilvD.
10) (S)-3-Methyl-2-oxopentanoic acid <=> L-Isoleucine. L-Isoleucine + 2-Oxoglutarate <=> (S)-3-Methyl-2-oxopentanoic acid + L-Glutamate (R02199, EC 2.6.1.42). Catalysed by branched-chain amino acid aminotransferase: VS868_02125.

## Histidine biosynthesis, PRPP => histidine (module M00026, complete in this genome)
1) 5-Phospho-alpha-D-ribose 1-diphosphate => 1-(5-Phospho-D-ribosyl)-ATP. 1-(5-Phospho-D-ribosyl)-ATP + Diphosphate <=> ATP + 5-Phospho-alpha-D-ribose 1-diphosphate (R01071, EC 2.4.2.17). Catalysed by ATP phosphoribosyltransferase: hisG (VS868_14685).
2) 1-(5-Phospho-D-ribosyl)-ATP => Phosphoribosyl-AMP. 1-(5-Phospho-D-ribosyl)-ATP + H2O <=> Phosphoribosyl-AMP + Diphosphate (R04035, EC 3.6.1.31). Catalysed by phosphoribosyl-AMP cyclohydrolase / phosphoribosyl-ATP pyrophosphohydrolase: hisIE (VS868_14720).
3) Phosphoribosyl-AMP => 5-(5-Phospho-D-ribosylaminoformimino)-1-(5-phosphoribosyl)-imidazole-4-carboxamide. Phosphoribosyl-AMP + H2O <=> 5-(5-Phospho-D-ribosylaminoformimino)-1-(5-phosphoribosyl)-imidazole-4-carboxamide (R04037, EC 3.5.4.19). Catalysed by phosphoribosyl-AMP cyclohydrolase / phosphoribosyl-ATP pyrophosphohydrolase: hisIE.
4) 5-(5-Phospho-D-ribosylaminoformimino)-1-(5-phosphoribosyl)-imidazole-4-carboxamide <=> N-(5'-Phospho-D-1'-ribulosylformimino)-5-amino-1-(5''-phospho-D-ribosyl)-4-imidazolecarboxamide (R04640, EC 5.3.1.16). Catalysed by phosphoribosylformimino-5-aminoimidazole carboxamide ribotide isomerase: hisA (VS868_14710).
5) N-(5'-Phospho-D-1'-ribulosylformimino)-5-amino-1-(5''-phospho-D-ribosyl)-4-imidazolecarboxamide => D-erythro-1-(Imidazol-4-yl)glycerol 3-phosphate. N-(5'-Phospho-D-1'-ribulosylformimino)-5-amino-1-(5''-phospho-D-ribosyl)-4-imidazolecarboxamide + L-Glutamine <=> D-erythro-1-(Imidazol-4-yl)glycerol 3-phosphate + 1-(5'-Phosphoribosyl)-5-amino-4-imidazolecarboxamide + L-Glutamate (R04558, EC 4.3.2.10). Catalysed by imidazole glycerol-phosphate synthase subunit HisF: hisF (VS868_14715); imidazole glycerol-phosphate synthase subunit HisH: hisH (VS868_14705).
6) D-erythro-1-(Imidazol-4-yl)glycerol 3-phosphate => 3-(Imidazol-4-yl)-2-oxopropyl phosphate. D-erythro-1-(Imidazol-4-yl)glycerol 3-phosphate <=> 3-(Imidazol-4-yl)-2-oxopropyl phosphate + H2O (R03457, EC 4.2.1.19). Catalysed by imidazoleglycerol-phosphate dehydratase / histidinol-phosphatase: hisB (VS868_14700).
7) 3-(Imidazol-4-yl)-2-oxopropyl phosphate => L-Histidinol phosphate. L-Histidinol phosphate + 2-Oxoglutarate <=> 3-(Imidazol-4-yl)-2-oxopropyl phosphate + L-Glutamate (R03243, EC 2.6.1.9). Catalysed by histidinol-phosphate aminotransferase: hisC (VS868_14695).
8) L-Histidinol phosphate => L-Histidinol. L-Histidinol phosphate + H2O <=> L-Histidinol + Orthophosphate (R03013, EC 3.1.3.15). Catalysed by imidazoleglycerol-phosphate dehydratase / histidinol-phosphatase: hisB.
9) L-Histidinol => L-Histidinal. L-Histidinol + NAD+ <=> L-Histidinal + NADH + H+ (R03012, EC 1.1.1.23). Catalysed by histidinol dehydrogenase: hisD (VS868_14690).
10) L-Histidinal => L-Histidine. L-Histidinal + H2O + NAD+ <=> L-Histidine + NADH + H+ (R01163, EC 1.1.1.23). Catalysed by histidinol dehydrogenase: hisD.

## Lysine biosynthesis, DAP aminotransferase pathway, aspartate => lysine (module M00527, complete in this genome)
1) L-Aspartate => 4-Phospho-L-aspartate. ATP + L-Aspartate <=> ADP + 4-Phospho-L-aspartate (R00480, EC 2.7.2.4). Catalysed by aspartate kinase: VS868_15665.
2) 4-Phospho-L-aspartate => L-Aspartate 4-semialdehyde. L-Aspartate 4-semialdehyde + Orthophosphate + NADP+ <=> 4-Phospho-L-aspartate + NADPH + H+ (R02291, EC 1.2.1.11). Catalysed by aspartate-semialdehyde dehydrogenase: VS868_07805.
3) L-Aspartate 4-semialdehyde => (2S,4S)-4-Hydroxy-2,3,4,5-tetrahydrodipicolinate. L-Aspartate 4-semialdehyde + Pyruvate <=> (2S,4S)-4-Hydroxy-2,3,4,5-tetrahydrodipicolinate + H2O (R10147, EC 4.3.3.7). Catalysed by 4-hydroxy-tetrahydrodipicolinate synthase: dapA (VS868_16325).
4) (2S,4S)-4-Hydroxy-2,3,4,5-tetrahydrodipicolinate => 2,3,4,5-Tetrahydrodipicolinate. 2,3,4,5-Tetrahydrodipicolinate + NAD+ + H2O <=> (2S,4S)-4-Hydroxy-2,3,4,5-tetrahydrodipicolinate + NADH + H+ (R04198, EC 1.17.1.8). Catalysed by 4-hydroxy-tetrahydrodipicolinate reductase: dapB (VS868_00405). Alternatively: 2,3,4,5-Tetrahydrodipicolinate + NADP+ + H2O <=> (2S,4S)-4-Hydroxy-2,3,4,5-tetrahydrodipicolinate + NADPH + H+ (R04199, EC 1.17.1.8). Catalysed by 4-hydroxy-tetrahydrodipicolinate reductase: dapB.
5) 2,3,4,5-Tetrahydrodipicolinate => LL-2,6-Diaminoheptanedioate. Reaction R07613.
6) LL-2,6-Diaminoheptanedioate <=> meso-2,6-Diaminoheptanedioate (R02735, EC 5.1.1.7). Catalysed by diaminopimelate epimerase: dapF (VS868_00035).
7) meso-2,6-Diaminoheptanedioate => L-Lysine. meso-2,6-Diaminoheptanedioate <=> L-Lysine + CO2 (R00451, EC 4.1.1.20). Catalysed by diaminopimelate decarboxylase: lysA (VS868_13260).

## Glycolysis, core module involving three-carbon compounds (module M00002, complete in this genome)
1) Glycerone phosphate <=> D-Glyceraldehyde 3-phosphate. D-Glyceraldehyde 3-phosphate <=> Glycerone phosphate (R01015, EC 5.3.1.1). Catalysed by triosephosphate isomerase (TIM): tpiA (VS868_10540).
2) D-Glyceraldehyde 3-phosphate <=> 3-Phospho-D-glyceroyl phosphate. D-Glyceraldehyde 3-phosphate + Orthophosphate + NAD+ <=> 3-Phospho-D-glyceroyl phosphate + NADH + H+ (R01061, EC 1.2.1.12). Catalysed by glyceraldehyde 3-phosphate dehydrogenase (phosphorylating): gap (VS868_10655).
3) 3-Phospho-D-glyceroyl phosphate <=> 3-Phospho-D-glycerate. Reaction R01512.
4) 3-Phospho-D-glycerate <=> 2-Phospho-D-glycerate. 2-Phospho-D-glycerate <=> 3-Phospho-D-glycerate (R01518, EC 5.4.2.12). Catalysed by 2,3-bisphosphoglycerate-independent phosphoglycerate mutase: gpmI (VS868_02355).
5) 2-Phospho-D-glycerate <=> Phosphoenolpyruvate. 2-Phospho-D-glycerate <=> Phosphoenolpyruvate + H2O (R00658, EC 4.2.1.11). Catalysed by enolase 1/2/3: eno (VS868_10295).
6) Phosphoenolpyruvate => Pyruvate. ATP + Pyruvate <=> ADP + Phosphoenolpyruvate (R00200, EC 2.7.1.40). Catalysed by pyruvate kinase: pyk (VS868_08045).

## Pentose phosphate pathway, non-oxidative phase, fructose-6P => ribose-5P (module M00007, complete in this genome)
1) D-Fructose 6-phosphate + D-Glyceraldehyde 3-phosphate <=> D-Erythrose 4-phosphate + D-Xylulose 5-phosphate. Reaction R01067.
2) D-Erythrose 4-phosphate + D-Fructose 6-phosphate <=> Sedoheptulose 7-phosphate + D-Glyceraldehyde 3-phosphate. Sedoheptulose 7-phosphate + D-Glyceraldehyde 3-phosphate <=> D-Erythrose 4-phosphate + D-Fructose 6-phosphate (R08575, EC 2.2.1.2). Catalysed by transaldolase: fsa (VS868_03525), fsa (VS868_16130).
3) Sedoheptulose 7-phosphate + D-Glyceraldehyde 3-phosphate <=> D-Ribose 5-phosphate + D-Xylulose 5-phosphate. Reaction R01641.
4) D-Xylulose 5-phosphate <=> D-Ribulose 5-phosphate. D-Ribulose 5-phosphate <=> D-Xylulose 5-phosphate (R01529, EC 5.1.3.1). Catalysed by ribulose-phosphate 3-epimerase: rpe (VS868_02550), rpe (VS868_06315).
5) D-Ribulose 5-phosphate <=> D-Ribose 5-phosphate. D-Ribose 5-phosphate <=> D-Ribulose 5-phosphate (R01056, EC 5.3.1.6). Catalysed by ribose 5-phosphate isomerase B: rpiB (VS868_07135).

## Proline biosynthesis, glutamate => proline (module M00015, complete in this genome)
1) L-Glutamate => L-Glutamyl 5-phosphate. ATP + L-Glutamate <=> ADP + L-Glutamyl 5-phosphate (R00239, EC 2.7.2.11). Catalysed by glutamate 5-kinase: proB (VS868_08605).
2) L-Glutamyl 5-phosphate => L-Glutamate 5-semialdehyde. Reaction R03313.
3) L-Glutamate 5-semialdehyde => (S)-1-Pyrroline-5-carboxylate. L-Glutamate 5-semialdehyde <=> (S)-1-Pyrroline-5-carboxylate + H2O (R03314). Non-enzymatic.
4) (S)-1-Pyrroline-5-carboxylate => L-Proline. L-Proline + NADP+ <=> (S)-1-Pyrroline-5-carboxylate + NADPH + H+ (R01251, EC 1.5.1.2). Catalysed by pyrroline-5-carboxylate reductase: proC (VS868_00235), proC (VS868_06645).

## Threonine biosynthesis, aspartate => homoserine => threonine (module M00018, partly present)
1) L-Aspartate => 4-Phospho-L-aspartate. Reaction R00480 (VS868_15665), as in step 1 of module M00527.
2) 4-Phospho-L-aspartate => L-Aspartate 4-semialdehyde. Reaction R02291 (VS868_07805), as in step 2 of module M00527.
3) L-Aspartate 4-semialdehyde => L-Homoserine. Reaction R01773 or R01775.
4) L-Homoserine => O-Phospho-L-homoserine. ATP + L-Homoserine <=> ADP + O-Phospho-L-homoserine (R01771, EC 2.7.1.39). Catalysed by homoserine kinase: VS868_09430.
5) O-Phospho-L-homoserine => L-Threonine. O-Phospho-L-homoserine + H2O <=> L-Threonine + Orthophosphate (R01466, EC 4.2.3.1). Catalysed by threonine synthase: thrC (VS868_09425).

## Ornithine biosynthesis, glutamate => ornithine (module M00028, partly present)
1) L-Glutamate => N-Acetyl-L-glutamate. Reaction R00259.
2) N-Acetyl-L-glutamate => N-Acetyl-L-glutamate 5-phosphate. ATP + N-Acetyl-L-glutamate <=> ADP + N-Acetyl-L-glutamate 5-phosphate (R02649, EC 2.7.2.8). Catalysed by acetylglutamate kinase: argB (VS868_00220).
3) N-Acetyl-L-glutamate 5-phosphate => N-Acetyl-L-glutamate 5-semialdehyde. N-Acetyl-L-glutamate 5-semialdehyde + Orthophosphate + NADP+ <=> N-Acetyl-L-glutamate 5-phosphate + NADPH + H+ (R03443, EC 1.2.1.38). Catalysed by N-acetyl-gamma-glutamyl-phosphate reductase: argC (VS868_00240).
4) N-Acetyl-L-glutamate 5-semialdehyde => N-Acetylornithine. Reaction R02283.
5) N-Acetylornithine => L-Ornithine. N-Acetylornithine + H2O <=> Acetate + L-Ornithine (R00669, EC 3.5.1.16). Catalysed by acetylornithine deacetylase: VS868_00215.

## Isoleucine biosynthesis, pyruvate => 2-oxobutanoate (module M00535, partly present)
1) Pyruvate => (R)-2-Methylmalate. Reaction R07399.
2) (R)-2-Methylmalate => 2-Methylmaleate. (R)-2-Methylmalate <=> 2-Methylmaleate + H2O (R03896, EC 4.2.1.35). Catalysed by 3-isopropylmalate/(R)-2-methylmalate dehydratase large subunit: leuC (VS868_00170); 3-isopropylmalate/(R)-2-methylmalate dehydratase small subunit: leuD (VS868_00175).
3) 2-Methylmaleate => D-erythro-3-Methylmalate. 2-Methylmaleate + H2O <=> D-erythro-3-Methylmalate (R03898, EC 4.2.1.35). Catalysed by 3-isopropylmalate/(R)-2-methylmalate dehydratase large subunit: leuC; 3-isopropylmalate/(R)-2-methylmalate dehydratase small subunit: leuD.
4) D-erythro-3-Methylmalate => 2-Oxobutanoate. 2-Oxobutanoate + CO2 + NADH + H+ <=> D-erythro-3-Methylmalate + NAD+ (R00994, EC 1.1.1.85). Catalysed by 3-isopropylmalate dehydrogenase: leuB (VS868_00180).

## Serine biosynthesis, glycerate-3P => serine (module M00020, partly present)
1) 3-Phospho-D-glycerate <=> 3-Phosphonooxypyruvate. 3-Phospho-D-glycerate + NAD+ <=> 3-Phosphonooxypyruvate + NADH + H+ (R01513, EC 1.1.1.95). Catalysed by D-3-phosphoglycerate dehydrogenase / 2-oxoglutarate reductase: VS868_15720.
2) 3-Phosphonooxypyruvate <=> O-Phospho-L-serine. O-Phospho-L-serine + 2-Oxoglutarate <=> 3-Phosphonooxypyruvate + L-Glutamate (R04173, EC 2.6.1.52). Catalysed by phosphoserine aminotransferase: serC (VS868_15715).
3) O-Phospho-L-serine => L-Serine. Reaction R00582.

## Formaldehyde assimilation, ribulose monophosphate pathway (module M00345, partly present)
1) D-Ribulose 5-phosphate + Formaldehyde <=> D-arabino-Hex-3-ulose 6-phosphate. Reaction R05338.
2) D-arabino-Hex-3-ulose 6-phosphate <=> D-Fructose 6-phosphate. Reaction R05339.
3) D-Fructose 6-phosphate <=> D-Fructose 1,6-bisphosphate. ATP + D-Fructose 6-phosphate <=> ADP + D-Fructose 1,6-bisphosphate (R00756, EC 2.7.1.11). Catalysed by 6-phosphofructokinase 1: pfkA (VS868_13470).
4) D-Fructose 1,6-bisphosphate <=> D-Glyceraldehyde 3-phosphate. D-Fructose 1,6-bisphosphate <=> Glycerone phosphate + D-Glyceraldehyde 3-phosphate (R01068, EC 4.1.2.13). Catalysed by fructose-bisphosphate aldolase, class II: fbaA (VS868_02510).

## Further reactions
- N-Acetyl-L-citrulline => L-Citrulline. N-Acetyl-L-citrulline + H2O <=> Acetate + L-Citrulline (R09107, EC 3.5.1.16). Catalysed by acetylornithine deacetylase: VS868_00215.
- N-(L-Arginino)succinate => L-Arginine + Fumarate. N-(L-Arginino)succinate <=> Fumarate + L-Arginine (R01086, EC 4.3.2.1). Catalysed by argininosuccinate lyase: argH (VS868_00210).
- 3-Dehydroquinate => 3-Dehydroshikimate. 3-Dehydroquinate <=> 3-Dehydroshikimate + H2O (R03084, EC 4.2.1.10). Catalysed by 3-dehydroquinate dehydratase II: aroQ (VS868_02050).
- 5-O-(1-Carboxyvinyl)-3-phosphoshikimate => Chorismate. 5-O-(1-Carboxyvinyl)-3-phosphoshikimate <=> Chorismate + Orthophosphate (R01714, EC 4.2.3.5). Catalysed by chorismate synthase: aroC (VS868_15395).
- L-Threonine => 2-Oxobutanoate. L-Threonine <=> 2-Oxobutanoate + Ammonia (R00996, EC 4.3.1.19). Catalysed by threonine dehydratase: ilvA (VS868_00185).
- L-Methionine => S-Adenosyl-L-methionine. Orthophosphate + Diphosphate + S-Adenosyl-L-methionine <=> ATP + L-Methionine + H2O (R00177, EC 2.5.1.6). Catalysed by S-adenosylmethionine synthetase: metK (VS868_03965).
- 1-(2-Carboxyphenylamino)-1-deoxy-D-ribulose 5-phosphate => Indoleglycerol phosphate. 1-(2-Carboxyphenylamino)-1-deoxy-D-ribulose 5-phosphate <=> Indoleglycerol phosphate + CO2 + H2O (R03508, EC 4.1.1.48). Catalysed by indole-3-glycerol phosphate synthase: trpC (VS868_10835).
- Indoleglycerol phosphate => L-Tryptophan. L-Serine + Indoleglycerol phosphate <=> L-Tryptophan + D-Glyceraldehyde 3-phosphate + H2O (R02722, EC 4.2.1.20). Catalysed by tryptophan synthase alpha chain: trpA (VS868_10820).
- Phenylpyruvate => L-Phenylalanine. L-Phenylalanine + 2-Oxoglutarate <=> Phenylpyruvate + L-Glutamate (R00694, EC 2.6.1.1, 2.6.1.9). Catalysed by aspartate aminotransferase: VS868_02475; histidinol-phosphate aminotransferase: hisC.
- 3-(4-Hydroxyphenyl)pyruvate => L-Tyrosine. L-Tyrosine + 2-Oxoglutarate <=> 3-(4-Hydroxyphenyl)pyruvate + L-Glutamate (R00734, EC 2.6.1.1, 2.6.1.9). Catalysed by aspartate aminotransferase: VS868_02475; histidinol-phosphate aminotransferase: hisC.
- L-Serine => O-Acetyl-L-serine. L-Serine + Acetyl-CoA <=> O-Acetyl-L-serine + CoA (R00586, EC 2.3.1.30). Catalysed by serine O-acetyltransferase: epsC (VS868_14840).
- 3-Methyl-2-oxobutanoic acid => alpha-Isopropylmalate. alpha-Isopropylmalate + CoA <=> Acetyl-CoA + 3-Methyl-2-oxobutanoic acid + H2O (R01213, EC 2.3.3.13). Catalysed by 2-isopropylmalate synthase: VS868_00165.
- alpha-Isopropylmalate => (2R,3S)-3-Isopropylmalate. (2R,3S)-3-Isopropylmalate <=> alpha-Isopropylmalate (R10170, EC 4.2.1.33). Catalysed by 3-isopropylmalate/(R)-2-methylmalate dehydratase large subunit: leuC; 3-isopropylmalate/(R)-2-methylmalate dehydratase small subunit: leuD.
- (2R,3S)-3-Isopropylmalate => 4-Methyl-2-oxopentanoate. (2R,3S)-3-Isopropylmalate + NAD+ <=> 4-Methyl-2-oxopentanoate + CO2 + NADH + H+ (R10052, EC 1.1.1.85). Catalysed by 3-isopropylmalate dehydrogenase: leuB.
- L-Aspartate <=> Oxaloacetate. L-Aspartate + 2-Oxoglutarate <=> Oxaloacetate + L-Glutamate (R00355, EC 2.6.1.1). Catalysed by aspartate aminotransferase: VS868_02475.
- L-Aspartate => L-Asparagine. ATP + L-Aspartate + Ammonia <=> AMP + Diphosphate + L-Asparagine (R00483, EC 6.3.1.1). Catalysed by aspartate--ammonia ligase: asnA (VS868_04125).
- L-Aspartate => L-Asparagine. ATP + L-Aspartate + L-Glutamine + H2O <=> AMP + Diphosphate + L-Asparagine + L-Glutamate (R00578, EC 6.3.5.4). Catalysed by asparagine synthase (glutamine-hydrolysing): asnB (VS868_12525), asnB (VS868_15895).
- L-Glutamine => L-Glutamate. 2 L-Glutamate + NADP+ <=> L-Glutamine + 2-Oxoglutarate + NADPH + H+ (R00114, EC 1.4.1.13). Catalysed by glutamate synthase (NADPH) large chain: gltB (VS868_08890).
- Glycine <=> L-Serine. 5,10-Methylenetetrahydrofolate + Glycine + H2O <=> Tetrahydrofolate + L-Serine (R00945, EC 2.1.2.1). Catalysed by glycine hydroxymethyltransferase: glyA (VS868_16155).
- L-Serine => Pyruvate. L-Serine <=> Pyruvate + Ammonia (R00220, EC 4.3.1.19). Catalysed by threonine dehydratase: ilvA.
- (S)-1-Pyrroline-5-carboxylate => L-Proline. L-Proline + NAD+ <=> (S)-1-Pyrroline-5-carboxylate + NADH + H+ (R01248, EC 1.5.1.2). Catalysed by pyrroline-5-carboxylate reductase: proC.
- O-Acetyl-L-serine => S-Sulfo-L-cysteine. O-Acetyl-L-serine + Thiosulfate <=> S-Sulfo-L-cysteine + Acetate (R03132, EC 2.5.1.144). Catalysed by S-sulfo-L-cysteine synthase (O-acetyl-L-serine-dependent): cysM (VS868_14845).
- L-Histidinol => L-Histidine. L-Histidinol + 2 NAD+ + H2O <=> L-Histidine + 2 NADH + 2 H+ (R01158, EC 1.1.1.23). Catalysed by histidinol dehydrogenase: hisD.
- L-Leucine <=> 4-Methyl-2-oxopentanoate. L-Leucine + 2-Oxoglutarate <=> 4-Methyl-2-oxopentanoate + L-Glutamate (R01090, EC 2.6.1.42). Catalysed by branched-chain amino acid aminotransferase: VS868_02125.

## Modules complete in this genome
- Lysine biosynthesis, DAP aminotransferase pathway, aspartate => lysine (M00527)
- Valine/isoleucine biosynthesis, pyruvate => valine / 2-oxobutanoate => isoleucine (M00019)
- Tryptophan biosynthesis, chorismate => tryptophan (M00023)
- Histidine biosynthesis, PRPP => histidine (M00026)
- Glycolysis, core module involving three-carbon compounds (M00002)
- Pentose phosphate pathway, non-oxidative phase, fructose-6P => ribose-5P (M00007)
- Proline biosynthesis, glutamate => proline (M00015)
- Isoleucine biosynthesis, threonine => 2-oxobutanoate => isoleucine (M00570)
- Leucine biosynthesis, 2-oxoisovalerate => 2-oxoisocaproate (M00432)
